Lysine biosynthesis - Aliarcobacter butzleri 7h1h
KEGG pathway abl00300
Organism: Aliarcobacter butzleri 7h1h (Prokaryotes > Bacteria > Campylobacterota > Aliarcobacter)
The steps and any description are KEGG's general ones. This genome's genes are matched to them by orthology.
Class: Metabolism > Amino acid metabolism

[Lysine biosynthesis, succinyl-DAP pathway, aspartate => lysine (module M00016, complete in this genome)]
Step 1: L-Aspartate => 4-Phospho-L-aspartate. ATP + L-Aspartate <=> ADP + 4-Phospho-L-aspartate (R00480, EC 2.7.2.4). Catalysed by aspartate kinase: lysC (A7H1H_1203).
Step 2: 4-Phospho-L-aspartate => L-Aspartate 4-semialdehyde. L-Aspartate 4-semialdehyde + Orthophosphate + NADP+ <=> 4-Phospho-L-aspartate + NADPH + H+ (R02291, EC 1.2.1.11). Catalysed by aspartate-semialdehyde dehydrogenase: asd (A7H1H_1724).
Step 3: L-Aspartate 4-semialdehyde => (2S,4S)-4-Hydroxy-2,3,4,5-tetrahydrodipicolinate. L-Aspartate 4-semialdehyde + Pyruvate <=> (2S,4S)-4-Hydroxy-2,3,4,5-tetrahydrodipicolinate + H2O (R10147, EC 4.3.3.7). Catalysed by 4-hydroxy-tetrahydrodipicolinate synthase: dapA (A7H1H_0884).
Step 4: (2S,4S)-4-Hydroxy-2,3,4,5-tetrahydrodipicolinate => 2,3,4,5-Tetrahydrodipicolinate. 2,3,4,5-Tetrahydrodipicolinate + NAD+ + H2O <=> (2S,4S)-4-Hydroxy-2,3,4,5-tetrahydrodipicolinate + NADH + H+ (R04198, EC 1.17.1.8). Catalysed by 4-hydroxy-tetrahydrodipicolinate reductase: dapB (A7H1H_2028). Alternatively: 2,3,4,5-Tetrahydrodipicolinate + NADP+ + H2O <=> (2S,4S)-4-Hydroxy-2,3,4,5-tetrahydrodipicolinate + NADPH + H+ (R04199, EC 1.17.1.8). Catalysed by 4-hydroxy-tetrahydrodipicolinate reductase: dapB.
Step 5: 2,3,4,5-Tetrahydrodipicolinate => N-Succinyl-2-L-amino-6-oxoheptanedioate. Succinyl-CoA + 2,3,4,5-Tetrahydrodipicolinate + H2O <=> CoA + N-Succinyl-2-L-amino-6-oxoheptanedioate (R04365, EC 2.3.1.117). Catalysed by 2,3,4,5-tetrahydropyridine-2,6-dicarboxylate N-succinyltransferase: dapD (A7H1H_1407).
Step 6: N-Succinyl-2-L-amino-6-oxoheptanedioate <=> N-Succinyl-LL-2,6-diaminoheptanedioate. N-Succinyl-LL-2,6-diaminoheptanedioate + 2-Oxoglutarate <=> N-Succinyl-2-L-amino-6-oxoheptanedioate + L-Glutamate (R04475, EC 2.6.1.17). Catalysed by acetylornithine/N-succinyldiaminopimelate aminotransferase: argD1 (A7H1H_0261), argD2 (A7H1H_1484).
Step 7: N-Succinyl-LL-2,6-diaminoheptanedioate => LL-2,6-Diaminoheptanedioate. N-Succinyl-LL-2,6-diaminoheptanedioate + H2O <=> Succinate + LL-2,6-Diaminoheptanedioate (R02734, EC 3.5.1.18). Catalysed by succinyl-diaminopimelate desuccinylase: dapE (A7H1H_1141).
Step 8: LL-2,6-Diaminoheptanedioate <=> meso-2,6-Diaminoheptanedioate (R02735, EC 5.1.1.7). Catalysed by diaminopimelate epimerase: dapF (A7H1H_0141).
Step 9: meso-2,6-Diaminoheptanedioate => L-Lysine. meso-2,6-Diaminoheptanedioate <=> L-Lysine + CO2 (R00451, EC 4.1.1.20). Catalysed by diaminopimelate decarboxylase: lysA (A7H1H_2067).

[Further reactions]
- 2-Oxoadipate <=> L-2-Aminoadipate. L-2-Aminoadipate + 2-Oxoglutarate <=> 2-Oxoadipate + L-Glutamate (R01939, EC 2.6.1.39). Catalysed by 2-aminoadipate transaminase: A7H1H_1958.
- meso-2,6-Diaminoheptanedioate => UDP-N-acetylmuramoyl-L-alanyl-gamma-D-glutamyl-meso-2,6-diaminopimelate. ATP + UDP-N-acetylmuramoyl-L-alanyl-D-glutamate + meso-2,6-Diaminoheptanedioate <=> ADP + Orthophosphate + UDP-N-acetylmuramoyl-L-alanyl-gamma-D-glutamyl-meso-2,6-diaminopimelate (R02788, EC 6.3.2.13). Catalysed by UDP-N-acetylmuramoyl-L-alanyl-D-glutamate--2,6-diaminopimelate ligase: murE (A7H1H_0531).
- UDP-N-acetylmuramoyl-L-alanyl-gamma-D-glutamyl-meso-2,6-diaminopimelate => UDP-N-acetylmuramoyl-L-alanyl-D-glutamyl-6-carboxy-L-lysyl-D-alanyl-D-alanine. ATP + UDP-N-acetylmuramoyl-L-alanyl-gamma-D-glutamyl-meso-2,6-diaminopimelate + D-Alanyl-D-alanine <=> ADP + Orthophosphate + UDP-N-acetylmuramoyl-L-alanyl-D-glutamyl-6-carboxy-L-lysyl-D-alanyl-D-alanine (R04617, EC 6.3.2.10). Catalysed by UDP-N-acetylmuramoyl-tripeptide--D-alanyl-D-alanine ligase: murF (A7H1H_0733).
- L-Homoserine <=> L-Aspartate 4-semialdehyde. L-Homoserine + NAD+ <=> L-Aspartate 4-semialdehyde + NADH + H+ (R01773, EC 1.1.1.3). Catalysed by homoserine dehydrogenase: hom (A7H1H_0166).
- L-Homoserine <=> L-Aspartate 4-semialdehyde. L-Homoserine + NADP+ <=> L-Aspartate 4-semialdehyde + NADPH + H+ (R01775, EC 1.1.1.3). Catalysed by homoserine dehydrogenase: hom.

[Modules complete in this genome]
- Lysine biosynthesis, succinyl-DAP pathway, aspartate => lysine (M00016)
